One subsystem of 1283.980 (emmamglass/Bacterial_Pathogens_GENRE_Database), a genome-scale metabolic model of Staphylococcus haemolyticus: 11 reactions and 19 genes.
The model file names no subsystems; reactions are grouped by the subsystem or pathway that their identifiers have in BiGG, VMH, KEGG or MetaCyc, so a group may be only a fragment of its pathway.
Identifiers like sha:SH0547 are KEGG genes, often of other species, which seem to stand in for this genome's matching genes.

reaction | equation | compartment | EC | gene rule | PMID
D-Glyceraldehyde:Nad+ Oxidoreductase | D-Glyceraldehyde + H2O + NAD → Glycerate + NADH + 2 H+ | cytosol | 1.2.1.3 | sha:SH0547 or sha:SH0913 or sha:SH1033 or shh:ShL2_02157 | -
Triacylglycerol acylhydrolase | Triglyceride + H2O ⇌ 1,2-Diacyl-sn-glycerol + H+ + Fatty acid | cytosol | 3.1.1.3 | shh:ShL2_00096 or scar:DWB96_00890 | -
Acyl-Coa:1-Acyl-Sn-Glycerol-3-Phosphate 2-O-Acyltransferase | 1,2-diacyl-sn-glycerol 3-phosphate + CoA + 2 H+ ⇌ 1-Acyl-sn-glycerol 3-phosphate + Acyl-CoA | cytosol | 2.3.1.51 | sha:SH1197 | -
acyl-CoA:sn-glycerol-3-phosphate 1-O-acyltransferase | H+ + Glycerol-3-phosphate + Acyl-CoA ⇌ CoA + 1-Acyl-sn-glycerol 3-phosphate | cytosol | 2.3.1.15 | sha:SH1555 or sha:SH1685 | -
Diglucosyl diacylglycerol synthase | UDP-glucose + Glcbeta1->3acyl2Gro ⇌ Diglucosyl-diacylglycerol + UDP | cytosol | 2.4.1.-, 2.4.1.315 | sha:SH1942 | -
Phosphatidylglycerol:Membrane-Derived-Oligosaccharide-D-Glucose Glycerophosphotransferase | Phosphatidylglycerol + Diglucosyl-diacylglycerol ⇌ Glycerophosphoglycoglycerolipid + 1,2-Diacyl-sn-glycerol | cytosol | 2.7.8.20 | orn:DV701_17895 | -
UDPglucose:1,2-diacylglycerol 3-D-glucosyltransferase | 1,2-Diacyl-sn-glycerol + UDP-glucose ⇌ Glcbeta1->3acyl2Gro + UDP | cytosol | 2.4.1.157, 2.4.1.336 | sha:SH1942 | -
ATP:1,2-diacylglycerol 3-phosphotransferase | ATP + 1,2-Diacyl-sn-glycerol ⇌ ADP + H+ + 1,2-diacyl-sn-glycerol 3-phosphate | cytosol | 2.7.1.107 | prd:F7984_01180 or sha:SH1055 or apr:Apre_0330 | -
Diacylglycerol Acylhydrolase | H2O + 1,2-Diacyl-sn-glycerol ⇌ Carboxylic acid + H+ + Glyceride | cytosol | 3.1.1.3, 3.1.1.79 | shh:ShL2_00096 or scar:DWB96_00890 | -
Monoacylglycerol Acylhydrolase | Glyceride + H2O ⇌ Carboxylic acid + H+ + Glycerol | cytosol | 3.1.1.23, 3.1.1.79 | snl:BJD96_10735 or rup:DTQ70_08575 or thb:N186_08475 or dmt:DESME_01210 | -
ATP:glycerol 3-phosphotransferase | ATP + Glycerol ⇌ ADP + H+ + Glycerol-3-phosphate | cytosol | 2.7.1.30 | sha:SH1609 | -

Genes: sha:SH0547, sha:SH0913, sha:SH1033, shh:ShL2_02157, sha:SH1197, sha:SH1942, prd:F7984_01180, sha:SH1055, apr:Apre_0330, snl:BJD96_10735, rup:DTQ70_08575, thb:N186_08475, dmt:DESME_01210, sha:SH1555, sha:SH1685, sha:SH1609, shh:ShL2_00096, scar:DWB96_00890, orn:DV701_17895

Subsystem: Glycerolipid metabolism